Fructose and mannose metabolism in an organism or community that the file does not name
Subsystem of SRR9220193.asm1 (Gibbons-Lab/2021_microbiome_course_data), a genome-scale metabolic model of an organism or community that the file does not name. It holds 7 reactions and 11 genes.
The model file names no subsystems; reactions are grouped by the subsystem or pathway that their identifiers have in BiGG, VMH, KEGG or MetaCyc, so a group may be only a fragment of its pathway.

- CTP + D-Fructose 6-phosphate => CDP + D-Fructose 1,6-bisphosphate + H+ in the cytosol. CD6P, encoded by k141_31_2.
- D-Fructose 1-phosphate <=> Dihydroxyacetone phosphate + D-Glyceraldehyde in the cytosol. D Fructose 1 phosphate D glyceraldehyde 3 phosphate lyase (EC 4.1.2.13), encoded by k141_15_6 or k141_55_1 or k141_57_10.
- D-Fructose 6-phosphate + ITP => D-Fructose 1,6-bisphosphate + H+ + IDP in the cytosol. ID6P, encoded by k141_31_2.
- GTP + H+ + D-Mannose 1-phosphate => GDP-D-mannose + Diphosphate in the cytosol. Mannose 1 phosphate guanylyltransferase (EC 2.7.7.13), encoded by k141_158_27 or k141_75_20.
- H+ [extracellular space] + L-Rhamnose [extracellular space] => H+ [cytosol] + L-Rhamnose [cytosol]. L-rhamnose transport via proton symport, encoded by k141_111_71.
- Nicotinamide adenine dinucleotide + D-Sorbitol => D-Fructose + H+ + Nicotinamide adenine dinucleotide - reduced in the cytosol. D sorbitol dehydrogenase  D fructose producing (EC 1.1.1.14, 1.1.1.15), encoded by k141_24_8 or k141_29_18 or k141_34_69 or k141_49_130.
- D-Fructose 6-phosphate + UTP => D-Fructose 1,6-bisphosphate + H+ + UDP in the cytosol. UTP:D-fructose-6-phosphate 1-phosphotransferase EC:2.7.1.11, encoded by k141_31_2.